Sulfur metabolism in Streptococcus pyogenes
Subsystem of 1314.999 (emmamglass/PATHGENN), a genome-scale metabolic model of Streptococcus pyogenes. It holds 4 reactions and 4 genes.
The model file names no subsystems; reactions are grouped by the subsystem or pathway that their identifiers have in BiGG, VMH, KEGG or MetaCyc, so a group may be only a fragment of its pathway.
Gene identifiers with a prefix, such as stx:MGAS1882_0570, appear to be sequence matches in KEGG and can belong to other species.

1. 3'-Phospho-5'-Adenylyl Sulfate 3'-Phosphohydrolase, EC 3.1.3.7
   H2O + 3-phosphoadenylylsulfate → Phosphate + APS  (cytosol)
   Genes: stx:MGAS1882_0570 or roc:HF520_08895

2. alkanesulfonate, reduced-FMN:oxygen oxidoreductase, EC 1.14.14.5
   Alkanesulfonate + FMNH2 + O2 ⇌ H2O + FMN + Sulfite + RCHO  (cytosol)
   Genes: pam:PANA_1376

3. thiosulfate:cyanide sulfurtranserase, EC 2.8.1.1
   HCN + H2S2O3 ⇌ Thiocyanate + H+ + Sulfite  (cytosol)
   Genes: frx:F7310_00590

4. L-Homocysteine Hydrogen-Sulfide-Lyase (Deaminating; 2-Oxobutanoate-Forming), EC 4.4.1.2
   H2O + Homocysteine → NH3 + H+ + 2-Oxobutyrate + H2S  (cytosol)

Genes: stx:MGAS1882_0570, roc:HF520_08895, pam:PANA_1376, frx:F7310_00590